# Cardiolipin Biosynthesis CL(a-13:0/16:0/17:0/i-24:0) (SMP0684746)

Organism: Rattus norvegicus
Category: Metabolite Pathway / Metabolic
Propagated by homology from SMP0234666

## Summary
Cardiolipin (CL) is an important component of the inner mitochondrial membrane where it constitutes about 20% of the total lipid composition. It is essential for the optimal function of numerous enzymes that are involved in mitochondrial energy metabolism (Wikipedia). Cardiolipin biosynthesis occurs mainly in the mitochondria, but there also exists an alternative synthesis route for CDP-diacylglycerol that takes place in the endoplasmic reticulum. This second route may supplement this pathway. All membrane-localized enzymes are coloured dark green in the image. First, dihydroxyacetone phosphate (or glycerone phosphate) from glycolysis is used by the cytosolic enzyme glycerol-3-phosphate dehydrogenase [NAD(+)] to synthesize sn-glycerol 3-phosphate. Second, the mitochondrial outer membrane enzyme glycerol-3-phosphate acyltransferase esterifies an acyl-group to the sn-1 position of sn-glycerol 3-phosphate to form 1-acyl-sn-glycerol 3-phosphate (lysophosphatidic acid or LPA). Third, the enzyme 1-acyl-sn-glycerol-3-phosphate acyltransferase converts LPA into phosphatidic acid (PA or 1,2-diacyl-sn-glycerol 3-phosphate) by esterifying an acyl-group to the sn-2 position of the glycerol backbone. PA is then transferred to the inner mitochondrial membrane to continue cardiolipin synthesis. Fourth, magnesium-dependent phosphatidate cytidylyltransferase catalyzes the conversion of PA into CDP-diacylglycerol. Fifth, CDP-diacylglycerol--glycerol-3-phosphate 3-phosphatidyltransferase synthesizes phosphatidylglycerophosphate (PGP). Sixth, phosphatidylglycerophosphatase and protein-tyrosine phosphatase dephosphorylates PGP to form phosphatidylglycerol (PG). Last, cardiolipin synthase catalyzes the synthesis of cardiolipin by transferring a phosphatidyl group from a second CDP-diacylglycerol to PG. It requires a divalent metal cation cofactor.

## References
PMID 15057822, PMID 22673903, PMID 15489334, PMID 15632090